One subsystem of unknown_taxon_SEED_model (opencobra/COBRA.papers), a genome-scale metabolic model of Achromobacter insuavis: 13 reactions and 11 genes.
The model file names no subsystems; reactions are grouped by the subsystem or pathway that their identifiers have in BiGG, VMH, KEGG or MetaCyc, so a group may be only a fragment of its pathway.

1. chorismate:L-glutamine aminotransferase, EC 2.6.1.85
   L-Glutamine + Chorismate <=> L-Glutamate + ADC  (cytosol_0)
   Genes: Achromobacter_insuavis_AXX_A__.RAST.CDS.2502 or Achromobacter_insuavis_AXX_A__.RAST.CDS.2502 or Achromobacter_insuavis_AXX_A__.RAST.CDS.3134

2. 7,8-dihydropteroate:L-glutamate ligase (ADP-forming), EC 6.3.2.12, 6.3.2.17
   ATP + L-Glutamate + Dihydropteroate => ADP + Phosphate + H+ + Dihydrofolate  (cytosol_0)
   Genes: Achromobacter_insuavis_AXX_A__.RAST.CDS.4551 and Achromobacter_insuavis_AXX_A__.RAST.CDS.4551

3. Tetrahydrofolate:L-glutamate gamma-ligase (ADP-forming), EC 6.3.2.17
   ATP + L-Glutamate + Tetrahydrofolate => ADP + Phosphate + H+ + THF-L-glutamate  (cytosol_0)
   Genes: Achromobacter_insuavis_AXX_A__.RAST.CDS.4551 and Achromobacter_insuavis_AXX_A__.RAST.CDS.4551

4. 4-amino-4-deoxychorismate pyruvate-lyase, EC 4.1.3.38
   ADC => Pyruvate + H+ + ABEE  (cytosol_0)
   Genes: Achromobacter_insuavis_AXX_A__.RAST.CDS.3133 or Achromobacter_insuavis_AXX_A__.RAST.CDS.3352

5. 2 amino 4 hydroxy 6 hydroxymethyl 7 8 dihydropteridine diphosphate 4 aminobenzoate 2 amino 4 hydroxydihydropteridine 6 methenyltransferase, EC 2.5.1.15
   ABEE + 2-Amino-4-hydroxy-6-hydroxymethyl-7-8-dihydropteridinediphosphate => PPi + H+ + Dihydropteroate  (cytosol_0)
   Genes: Achromobacter_insuavis_AXX_A__.RAST.CDS.633

6. 2 amino 4 hydroxy 6 hydroxymethyl 7 8 dihydropteridine 4 aminobenzoate 2 amino 4 hydroxydihydropteridine 6 methenyltransferase, EC 2.5.1.15
   ABEE + 6-hydroxymethyl dihydropterin <=> H2O + Dihydropteroate  (cytosol_0)
   Genes: Achromobacter_insuavis_AXX_A__.RAST.CDS.633

7. GTP 8 9 hydrolase, EC 3.5.4.16
   H2O + GTP => Formamidopyrimidine nucleoside triphosphate  (cytosol_0)
   Genes: Achromobacter_insuavis_AXX_A__.RAST.CDS.5377 or Achromobacter_insuavis_AXX_A__.RAST.CDS.3769

8. formamidopyrimidine nucleoside triphosphate amidohydrolase, EC 3.5.4.16
   H2O + Formamidopyrimidine nucleoside triphosphate <=> Formate + H+ + 2,5-Diaminopyrimidine nucleoside triphosphate  (cytosol_0)
   Genes: Achromobacter_insuavis_AXX_A__.RAST.CDS.5377 or Achromobacter_insuavis_AXX_A__.RAST.CDS.3769

9. 2 5 Diaminopyrimidine nucleoside triphosphate mutase, EC 3.5.4.16
   2,5-Diaminopyrimidine nucleoside triphosphate <=> 2,5-Diamino-6-(5'-triphosphoryl-3',4'-trihydroxy-2'-oxopentyl)- amino-4-oxopyrimidine  (cytosol_0)
   Genes: Achromobacter_insuavis_AXX_A__.RAST.CDS.5377 or Achromobacter_insuavis_AXX_A__.RAST.CDS.3769

10. 2 Amino 4 hydroxy 6 erythro 1 2 3 trihydroxypropyl dihydropteridine triphosphate hydrolase, EC 3.5.4.16
   2,5-Diamino-6-(5'-triphosphoryl-3',4'-trihydroxy-2'-oxopentyl)- amino-4-oxopyrimidine => H2O + 7,8-Dihydroneopterin 3'-triphosphate  (cytosol_0)
   Genes: Achromobacter_insuavis_AXX_A__.RAST.CDS.5377 or Achromobacter_insuavis_AXX_A__.RAST.CDS.3769

11. 2 Amino 4 hydroxy 6 erythro 1 2 3 trihydroxypropyl dihydropteridine triphosphate phosphohydrolase alkaline optimum, EC 3.1.3.1
   3 H2O + 7,8-Dihydroneopterin 3'-triphosphate => 3 Phosphate + 3 H+ + Dihydroneopterin  (cytosol_0)
   Genes: Achromobacter_insuavis_AXX_A__.RAST.CDS.4444

12. 2 amino 4 hydroxy 6 D erythro 1 2 3 trihydroxypropyl 7 8 dihydropteridine glycolaldehyde lyase, EC 4.1.2.25
   Dihydroneopterin <=> Glycolaldehyde + 6-hydroxymethyl dihydropterin  (cytosol_0)
   Genes: Achromobacter_insuavis_AXX_A__.RAST.CDS.2512

13. ATP 2 amino 4 hydroxy 6 hydroxymethyl 7 8 dihydropteridine 6 pyrophosphotransferase, EC 2.7.6.3
   ATP + 6-hydroxymethyl dihydropterin <=> AMP + H+ + 2-Amino-4-hydroxy-6-hydroxymethyl-7-8-dihydropteridinediphosphate  (cytosol_0)
   Genes: Achromobacter_insuavis_AXX_A__.RAST.CDS.3080

Genes: Achromobacter_insuavis_AXX_A__.RAST.CDS.633, Achromobacter_insuavis_AXX_A__.RAST.CDS.2512, Achromobacter_insuavis_AXX_A__.RAST.CDS.5377, Achromobacter_insuavis_AXX_A__.RAST.CDS.3769, Achromobacter_insuavis_AXX_A__.RAST.CDS.3080, Achromobacter_insuavis_AXX_A__.RAST.CDS.4444, Achromobacter_insuavis_AXX_A__.RAST.CDS.3133, Achromobacter_insuavis_AXX_A__.RAST.CDS.3352, Achromobacter_insuavis_AXX_A__.RAST.CDS.2502, Achromobacter_insuavis_AXX_A__.RAST.CDS.3134, Achromobacter_insuavis_AXX_A__.RAST.CDS.4551

Subsystem: Folate biosynthesis